One subsystem of PS_utrecht_gapfilled_RCH2-D-Mannitol (NJPBioInfoProjects/bf768_final_project_psimiae_database), a genome-scale metabolic model of an organism or community that the file does not name: 10 reactions and 2 genes.
The model file names no subsystems; reactions are grouped by the subsystem or pathway that their identifiers have in BiGG, VMH, KEGG or MetaCyc, so a group may be only a fragment of its pathway.

1. (R)-Pantoate:NADP+ 2-oxidoreductase, EC 1.1.1.169
   NADP + Pantoate <=> NADPH + H+ + 2-Dehydropantoate  (cytosol)
   Genes: PS417_22515 and PS417_08445

2. pyruvate:pyruvate acetaldehydetransferase (decarboxylating), EC 2.2.1.6
   2 Pyruvate + H+ => CO2 + ALCTT  (cytosol)

3. 2,3-Dihydroxy-3-methylbutanoate:NADP+ oxidoreductase (isomerizing), EC 1.1.1.86
   ALCTT + H+ + NADPH => NADP + 2,3-Dihydroxy-isovalerate  (cytosol)

4. 2,3-Dihydroxy-3-methylbutanoate hydro-lyase, EC 4.2.1.9
   2,3-Dihydroxy-isovalerate => 3-Methyl-2-oxobutanoate + H2O  (cytosol)

5. 5,10-Methylenetetrahydrofolate:3-methyl-2-oxobutanoate hydroxymethyltransferase, EC 2.1.2.11
   5-10-Methylenetetrahydrofolate + H2O + 3-Methyl-2-oxobutanoate => Tetrahydrofolate + 2-Dehydropantoate  (cytosol)

6. Pantothenate amidohydrolase, EC 3.5.1.22
   beta-Alanine + Pantoate => PAN + H2O  (cytosol)

7. ATP:pantothenate 4'-phosphotransferase, EC 2.7.1.33
   PAN + ATP => ADP + 4-phosphopantothenate + H+  (cytosol)

8. (R)-4'-Phosphopantothenate:L-cysteine ligase, EC 6.3.2.5, 6.3.2.51
   L-Cysteine + 4-phosphopantothenate + ATP => AMP + PPi + (R)-4'-Phosphopantothenoyl-L-cysteine + 2 H+  (cytosol)

9. N-[(R)-4'-Phosphopantothenoyl]-L-cysteine carboxy-lyase, EC 4.1.1.36
   H+ + (R)-4'-Phosphopantothenoyl-L-cysteine => CO2 + Phosphopantetheine  (cytosol)

10. [Acyl-carrier-protein] 4'-pantetheine-phosphohydrolase, EC 3.1.4.14
   apo-ACP + 2 H+ + Phosphopantetheine => H2O + ACP  (cytosol)

Genes: PS417_22515, PS417_08445

Subsystem: Pantothenate and CoA biosynthesis